Valine, leucine and isoleucine biosynthesis in Lactococcus lactis subsp. cremoris A76
Subsystem of Path2Models BMID000000142711, a genome-scale metabolic model of Lactococcus lactis subsp. cremoris A76. It holds 24 reactions and 12 genes.
The model assigns no subsystems; reactions are grouped by the KEGG pathway of their KEGG reaction, so a group may be only a fragment of its pathway. Arrows are two-way because the pipeline did not curate directions.

reaction | equation | compartment | EC | gene rule | PMID
MNXR15483_i: R03898 | H2O + citraconate(2-) ⇌ D-erythro-3-methylmalate(2-) | intracellular | 4.2.1.35 | llh_6630 or llh_6640 | -
MNXR14719_i: (2R,3S)-3-methylmalate:NAD+ oxidoreductase | NADH(2-) + CO(2) + 2-oxobutanoate ⇌ D-erythro-3-methylmalate(2-) + NAD(+) | intracellular | 1.1.1.85, 1.1.1.n5 | llh_6655 | -
MNXR3132_i: 3-Isopropylmalate:NAD+ oxidoreductase | H(+) + NADH(2-) + (2S)-2-isopropyl-3-oxosuccinate(2-) ⇌ NAD(+) + (2R,3S)-3-isopropylmalate(2-) | intracellular | 1.1.1.85 | llh_6655 | -
MNXR3133_i: 3-Isopropylmalate hydro-lyase | (2R,3S)-3-isopropylmalate(2-) ⇌ 2-isopropylmaleate(2-) + H2O | intracellular | 4.2.1.33 | llh_6630 or llh_6640 | -
MNXR3134_i: 2-Isopropylmalate hydro-lyase | (2S)-2-isopropylmalate(2-) ⇌ 2-isopropylmaleate(2-) + H2O | intracellular | 4.2.1.33 | llh_6630 or llh_6640 | -
MNXR5732_i: L-leucine:NAD+ oxidoreductase (deaminating) | H(+) + NADH(2-) + NH4(+) + 4-methyl-2-oxopentanoate ⇌ L-leucine zwitterion + H2O + NAD(+) | intracellular | 1.4.1.9 | llh_7130 | -
MNXR31792_i: L-Leucine:2-oxoglutarate aminotransferase | 4-methyl-2-oxopentanoate + L-glutamate ⇌ L-leucine zwitterion + 2-oxoglutarate | intracellular | 2.6.1.42, 2.6.1.6, 2.6.1.67 | llh_7130 | -
MNXR32586_i: L-Valine:2-oxoglutarate aminotransferase | 3-methyl-2-oxobutanoate + L-glutamate ⇌ L-valine zwitterion + 2-oxoglutarate | intracellular | 2.6.1.42, 2.6.1.6 | llh_7130 or llh_1025 | -
MNXR31743_i: L-Isoleucine:2-oxoglutarate aminotransferase | 2-oxoglutarate + L-isoleucine zwitterion ⇌ (S)-3-methyl-2-oxovalerate + L-glutamate | intracellular | 2.6.1.42, 2.6.1.67 | llh_7130 | -
MNXR1536_i: (R)-2,3-Dihydroxy-3-methylpentanoate hydro-lyase | H2O + (S)-3-methyl-2-oxovalerate ⇌ (2R,3R)-2,3-dihydroxy-3-methylpentanoate | intracellular | 4.2.1.9 | llh_6620 | -
MNXR15892_i: (R)-2,3-Dihydroxy-3-methylpentanoate:NADP+ oxidoreductase (isomerizing) | H(+) + (R)-3-hydroxy-3-methyl-2-oxopentanoate + NADPH ⇌ (2R,3R)-2,3-dihydroxy-3-methylpentanoate + NADP(+) | intracellular | 1.1.1.86 | llh_6595 | -
MNXR15675_i: (R)-2,3-Dihydroxy-3-methylbutanoate:NADP+ oxidoreductase (isomerizing) | H(+) + 3-hydroxy-3-methyl-2-oxobutanoate + NADPH ⇌ NADP(+) + 2,3-dihydroxy-3-methylbutanoate | intracellular | 1.1.1.86 | llh_6595 | -
MNXR1535_i: 2,3-Dihydroxy-3-methylbutanoate hydro-lyase | 2,3-dihydroxy-3-methylbutanoate ⇌ H2O + 3-methyl-2-oxobutanoate | intracellular | 4.2.1.9 | llh_6620 | -
MNXR3135_i: acetyl-CoA:3-methyl-2-oxobutanoate C-acetyltransferase (thioester-hydrolysing, carboxymethyl-forming) | H2O + acetyl-CoA(4-) + 3-methyl-2-oxobutanoate ⇌ H(+) + CoA + (2S)-2-isopropylmalate(2-) | intracellular | 2.3.3.13, 4.1.3.12 | llh_6670 | -
MNXR5342_i: L-Valine:pyruvate aminotransferase | 3-methyl-2-oxobutanoate + L-alanine zwitterion ⇌ L-valine zwitterion + pyruvate | intracellular | 2.6.1.66 | llh_1025 or llh_7130 | -
MNXR385_i: pyruvate:2-oxobutanoate acetaldehydetransferase (decarboxylating) | H(+) + 2-oxobutanoate + pyruvate ⇌ (S)-2-hydroxy-2-ethyl-3-oxobutanoate + CO(2) | intracellular | 2.2.1.6, 4.1.3.18 | llh_6605 or llh_6610 or llh_6820 | -
MNXR15893_i: (S)-2-Aceto-2-hydroxybutanoate:NADP+ oxidoreductase (isomerizing) | (S)-2-hydroxy-2-ethyl-3-oxobutanoate ⇌ (R)-3-hydroxy-3-methyl-2-oxopentanoate | intracellular | 1.1.1.86, 5.4.99.3 | llh_6595 | -
MNXR392_i: pyruvate:pyruvate acetaldehydetransferase (decarboxylating) | H(+) + 2 pyruvate ⇌ CO(2) + 2-acetyllactate | intracellular | 2.2.1.6, 4.1.3.18 | llh_6605 or llh_6610 or llh_6820 | -
MNXR6714_i: 2-Acetolactate methylmutase | 3-hydroxy-3-methyl-2-oxobutanoate ⇌ 2-acetyllactate | intracellular | 1.1.1.86, 5.4.99.3 | llh_6595 | -
MNXR3962_i: R01652 | H(+) + (2S)-2-isopropyl-3-oxosuccinate(2-) ⇌ CO(2) + 4-methyl-2-oxopentanoate | intracellular | 1.1.1.85 | llh_6655 | -
MNXR14818_i: L-Valine:NAD+ oxidoreductase(deaminating) | H(+) + NADH(2-) + NH4(+) + 3-methyl-2-oxobutanoate ⇌ L-valine zwitterion + H2O + NAD(+) | intracellular | 1.4.1.23, 1.4.1.9 | llh_1025 or llh_7130 | -
MNXR14982_i: L-Isoleucine:NAD+ oxidoreductase(deaminating) | H2O + L-isoleucine zwitterion + NAD(+) ⇌ H(+) + NADH(2-) + NH4(+) + (S)-3-methyl-2-oxovalerate | intracellular | 1.4.1.9 | llh_7130 | -
MNXR5058_i: L-threonine ammonia-lyase (2-oxobutanoate-forming) | NH4(+) + 2-oxobutanoate ⇌ L-threonine zwitterion | intracellular | 4.3.1.19 | llh_6590 | -
MNXR7636_i: (R)-2-Methylmalate hydro-lyase | H2O + citraconate(2-) ⇌ D-citramalate(2-) | intracellular | 4.2.1.35 | llh_6630 or llh_6640 | -

Genes: llh_6590, llh_7130, llh_1025, llh_6630, llh_6640, llh_6655, llh_6595, llh_6670, llh_6620, llh_6605, llh_6610, llh_6820